# Cardiolipin Biosynthesis CL(18:1(11Z)/22:5(7Z,10Z,13Z,16Z,19Z)/18:1(9Z)/22:6(4Z,7Z,10Z,13Z,16Z,19Z)) (SMP0079014, PW080030)

Organism: Bos taurus
Category: Metabolic

## Reactions and transport
1. NADH + Dihydroxyacetone phosphate + Hydrogen Ion => NAD + Glycerol 3-phosphate; catalyst: Glycerol-3-phosphate dehydrogenase [NAD(+)], cytoplasmic (GPD1)
2. Glycerol 3-phosphate + cis-Vaccenoyl-CoA => Coenzyme A + LPA(18:1(11Z)/0:0); catalyst: Dihydroxyacetone phosphate acyltransferase (GNPAT)
3. Clupanodonoyl-CoA + LPA(18:1(11Z)/0:0) => Coenzyme A + PA(18:1(11Z)/22:5(7Z,10Z,13Z,16Z,19Z)); catalyst: 1-acyl-sn-glycerol-3-phosphate acyltransferase delta (AGPAT4)
4. Transport: PA(18:1(11Z)/22:5(7Z,10Z,13Z,16Z,19Z)) [Mitochondrial Outer Membrane] => PA(18:1(11Z)/22:5(7Z,10Z,13Z,16Z,19Z)) [Mitochondrial Inner Membrane]
5. Cytidine triphosphate + PA(18:1(11Z)/22:5(7Z,10Z,13Z,16Z,19Z)) => CDP-DG(18:1(11Z)/22:5(7Z,10Z,13Z,16Z,19Z)) + Pyrophosphate; catalyst: Phosphatidate cytidylyltransferase 2 (CDS2); EC 2.7.7.41
6. CDP-DG(18:1(11Z)/22:5(7Z,10Z,13Z,16Z,19Z)) + Glycerol 3-phosphate => Cytidine monophosphate + PGP(18:1(11Z)/22:5(7Z,10Z,13Z,16Z,19Z)); catalyst: CDP-diacylglycerol--glycerol-3-phosphate 3-phosphatidyltransferase, mitochondrial (PGS1); EC 2.7.8.5
7. Water + PGP(18:1(11Z)/22:5(7Z,10Z,13Z,16Z,19Z)) => Phosphate + PG(18:1(11Z)/22:5(7Z,10Z,13Z,16Z,19Z)); catalyst: Protein tyrosine phosphatase, mitochondrial 1 (PTPMT1)
8. CDP-DG(18:1(9Z)/22:6(4Z,7Z,10Z,13Z,16Z,19Z)) + PG(18:1(11Z)/22:5(7Z,10Z,13Z,16Z,19Z)) => Cytidine monophosphate + CL(18:1(11Z)/22:5(7Z,10Z,13Z,16Z,19Z)/18:1(9Z)/22:6(4Z,7Z,10Z,13Z,16Z,19Z)); catalyst: CRLS1 protein (CRLS1)

## Linked pathways
Glycolysis via Dihydroxyacetone phosphate

## Proteins
Glycerol-3-phosphate dehydrogenase [NAD(+)], cytoplasmic (GPD1, Q5EA88); Phosphatidate cytidylyltransferase 2 (CDS2, A0JNC1); Dihydroxyacetone phosphate acyltransferase (GNPAT, A4IF87); CDP-diacylglycerol--glycerol-3-phosphate 3-phosphatidyltransferase, mitochondrial (PGS1, Q2KJ28); CRLS1 protein (CRLS1, A5PJS7); Protein tyrosine phosphatase, mitochondrial 1 (PTPMT1, Q2NKZ7); 1-acyl-sn-glycerol-3-phosphate acyltransferase delta (AGPAT4, Q5E9R2)

## Metabolites
CDP-DG(18:1(11Z)/22:5(7Z,10Z,13Z,16Z,19Z)); CDP-DG(18:1(9Z)/22:6(4Z,7Z,10Z,13Z,16Z,19Z)); CL(18:1(11Z)/22:5(7Z,10Z,13Z,16Z,19Z)/18:1(9Z)/22:6(4Z,7Z,10Z,13Z,16Z,19Z)); Clupanodonoyl-CoA; Coenzyme A; Cytidine monophosphate; Cytidine triphosphate; Dihydroxyacetone phosphate; Glycerol 3-phosphate; Hydrogen Ion; LPA(18:1(11Z)/0:0); NAD; NADH; PA(18:1(11Z)/22:5(7Z,10Z,13Z,16Z,19Z)); PG(18:1(11Z)/22:5(7Z,10Z,13Z,16Z,19Z)); PGP(18:1(11Z)/22:5(7Z,10Z,13Z,16Z,19Z)); Phosphate; Pyrophosphate; Water; cis-Vaccenoyl-CoA

## Description
Cardiolipin (CL) is an important component of the inner mitochondrial membrane where it constitutes about 20% of the total lipid composition. It is essential for the optimal function of numerous enzymes that are involved in mitochondrial energy metabolism. (Wikipedia) Cardiolipin biosynthesis occurs mainly in the mitochondria, but there also exists an alternative synthesis route for CDP-diacylglycerol that takes place in the endoplasmic reticulum. This second route may supplement this pathway. All membrane-localized enzymes are coloured dark green in the image. First, dihydroxyacetone phosphate (or glycerone phosphate) from glycolysis is used by the cytosolic enzyme glycerol-3-phosphate dehydrogenase [NAD(+)] to synthesize sn-glycerol 3-phosphate. Second, the mitochondrial outer membrane enzyme glycerol-3-phosphate acyltransferase esterifies an acyl-group to the sn-1 position of sn-glycerol 3-phosphate to form 1-acyl-sn-glycerol 3-phosphate (lysophosphatidic acid or LPA). Third, the enzyme 1-acyl-sn-glycerol-3-phosphate acyltransferase converts LPA into phosphatidic acid (PA or 1,2-diacyl-sn-glycerol 3-phosphate) by esterifying an acyl-group to the sn-2 position of the glycerol backbone. PA is then transferred to the inner mitochondrial membrane to continue cardiolipin synthesis. Fourth, magnesium-dependent phosphatidate cytidylyltransferase catalyzes the conversion of PA into CDP-diacylglycerol. Fifth, CDP-diacylglycerol--glycerol-3-phosphate 3-phosphatidyltransferase synthesizes phosphatidylglycerophosphate (PGP). Sixth, phosphatidylglycerophosphatase and protein-tyrosine phosphatase dephosphorylates PGP to form phosphatidylglycerol (PG). Last, cardiolipin synthase catalyzes the synthesis of cardiolipin by transferring a phosphatidyl group from a second CDP-diacylglycerol to PG. It requires a divalent metal cation cofactor.